One subsystem of Path2Models BMID000000142703, a genome-scale metabolic model of Psychroflexus torquis (strain ATCC 700755 / ACAM 623): 19 reactions and 17 genes.
The model assigns no subsystems; reactions are grouped by the KEGG pathway of their KEGG reaction, so a group may be only a fragment of its pathway. Arrows are two-way because the pipeline did not curate directions.

- beta-D-fructofuranose 6-phosphate(2-) ⇌ alpha-D-glucose 6-phosphate(2-) in the intracellular. alpha-D-Glucose 6-phosphate ketol-isomerase (EC 5.3.1.9), encoded by P700755_003517.
- H(+) + UDP + alpha,alpha-trehalose 6-phosphate(2-) ⇌ alpha-D-glucose 6-phosphate(2-) + UDP-D-glucose(2-) in the intracellular. UDPglucose:D-glucose-6-phosphate 1-alpha-D-glucosyltransferase (EC 2.4.1.15), encoded by P700755_001104.
- H2O + UDP-D-glucose(2-) + 2 NAD(+) ⇌ 3 H(+) + 2 NADH(2-) + UDP-alpha-D-glucuronate(3-) in the intracellular. UDP-glucose:NAD+ 6-oxidoreductase (EC 1.1.1.22), encoded by P700755_001652 or P700755_001656 or P700755_002090.
- UDP-alpha-D-galacturonate ⇌ UDP-alpha-D-glucuronate(3-) in the intracellular. UDP-glucuronate 4-epimerase (EC 5.1.3.6), encoded by P700755_001643 or P700755_002082.
- H(+) + ADP + beta-D-fructofuranose 6-phosphate(2-) ⇌ beta-D-fructofuranose + ATP in the intracellular. ATP:D-fructose 6-phosphotransferase (EC 2.7.1.1, 2.7.1.4), encoded by P700755_002172.
- sucrose + H2O ⇌ beta-D-fructofuranose + alpha-D-glucose in the intracellular. sucrose alpha-glucohydrolase (EC 3.2.1.20, 3.2.1.21, 3.2.1.22, 3.2.1.26, 3.2.1.48), encoded by P700755_001229.
- H2O + D-glucoside ⇌ a primary alcohol + alpha-D-glucose in the intracellular. D-Glucoside glucohydrolase (EC 3.2.1.21), encoded by P700755_001556.
- maltose + H2O ⇌ 2 alpha-D-glucose in the intracellular. maltose glucohydrolase (EC 3.2.1.20), encoded by P700755_001229.
- starch + H2O ⇌ starch + alpha-D-glucose in the intracellular. 1,4-alpha-D-Glucan glucohydrolase (EC 3.2.1.10, 3.2.1.3), encoded by P700755_001306.
- linear maltodextrin ⇌ starch in the intracellular. 1,4-alpha-D-Glucan:1,4-alpha-D-glucan 6-alpha-D-(1,4-alpha-D-glucano)-transferase (EC 2.4.1.18), encoded by P700755_001230.
- H2O + isomaltose ⇌ D-glucopyranose + alpha-D-glucose in the intracellular. Isomaltose 6-alpha-D-glucanohydrolase (EC 3.2.1.10, 3.2.1.21), encoded by P700755_001306.
- alpha,alpha-trehalose + H2O ⇌ 2 D-glucopyranose in the intracellular. alpha,alpha-trehalose glucohydrolase (EC 3.2.1.28), encoded by P700755_001303.
- maltose + phosphate ⇌ D-glucopyranose + beta-D-glucose 1-phosphate(2-) in the intracellular. Maltose:phosphate 1-beta-D-glucosyltransferase (EC 2.4.1.8), encoded by P700755_003510.
- maltose ⇌ D-glucopyranose + linear maltodextrin in the intracellular. 1,4-alpha-D-Glucan:1,4-alpha-D-glucan 4-alpha-D-glycosyltransferase (EC 2.4.1.25), encoded by P700755_001229.
- linear maltodextrin + ADP ⇌ ADP-D-glucose + linear maltodextrin in the intracellular. ADP-glucose:1,4-alpha-D-glucan 4-alpha-D-glucosyltransferase (EC 2.4.1.21), encoded by P700755_001232 or P700755_001543.
- H(+) + ATP + alpha-D-glucose 1-phosphate(2-) ⇌ diphosphate(3-) + ADP-D-glucose in the intracellular. ATP:alpha-D-glucose-1-phosphate adenylyltransferase (EC 2.7.7.27), encoded by P700755_001231.
- H2O + cellobiose ⇌ 2 beta-D-glucose in the intracellular. cellobiose glucohydrolase (EC 3.2.1.21), encoded by P700755_001556.
- H2O + Cellulose ⇌ beta-D-glucose + Cellulose in the intracellular. 1,4-beta-D-Glucan glucohydrolase (EC 3.2.1.21), encoded by P700755_001556.
- H2O + alpha,alpha-trehalose 6-phosphate(2-) ⇌ alpha,alpha-trehalose + phosphate in the intracellular. Trehalose-6-phosphate phosphohydrolase (EC 3.1.3.12), encoded by P700755_001104.

Subsystem: Starch and sucrose metabolism